Limonene and pinene degradation - Rhodococcus sp. AH-ZY2
KEGG pathway rhoy00903
Organism: Rhodococcus sp. AH-ZY2 (Prokaryotes > Bacteria > Actinomycetota > Rhodococcus)
The steps and any description are KEGG's general ones. This genome's genes are matched to them by orthology.
Class: Metabolism > Metabolism of terpenoids and polyketides

Reactions
  Perillyl aldehyde => Perillic acid. Perillyl aldehyde + H2O + NAD+ <=> Perillic acid + NADH + H+ (R06366, EC 1.2.1.3). Catalysed by aldehyde dehydrogenase (NAD+): QNA09_02605, QNA09_03500, QNA09_07245, QNA09_12120, QNA09_19875, QNA09_21675, QNA09_21850.
  Limonene-1,2-epoxide => Limonene-1,2-diol. Limonene-1,2-epoxide + H2O <=> Limonene-1,2-diol (R05784, EC 3.3.2.8). Catalysed by limonene-1,2-epoxide hydrolase: QNA09_05390, QNA09_07600.
  (4S)-Limonene-1,2-epoxide => (1R,2R,4S)-Limonene-1,2-diol. (4S)-Limonene-1,2-epoxide + H2O <=> (1R,2R,4S)-Limonene-1,2-diol (R09387, EC 3.3.2.8). Catalysed by limonene-1,2-epoxide hydrolase: QNA09_05390, QNA09_07600.
